One subsystem of reduced_model_WT_P2_Bio141_with_exchange_reactions (LewisLabUCSD/iCHO3K), a genome-scale metabolic model of an organism or community that the file does not name: 5 reactions and 10 genes.

- flavin adenine dinucleotide oxidized + butanoyl-coa → flavin adenine dinucleotide reduced + crotonoyl-coa in the mitochondrion. Butanoyl-CoA:oxygen 2-oxidoreductase (EC 1.3.3.6, 1.3.8.1, 1.3.8.7), encoded by Acads or Acadm or Acadsb or Acad11 or Acad9.
- h2o + crotonoyl-coa ⇌ (r)-3-hydroxybutanoyl-coa(4-) in the mitochondrion. 3-hydroxybutyryl-CoA dehydratase, mitochondrial (EC 4.2.1.55), encoded by Echdc2.
- nicotinamide adenine dinucleotide + (r)-3-hydroxybutanoate ⇌ proton + nicotinamide adenine dinucleotide - reduced + acetoacetate in the mitochondrion. (R)-3-Hydroxybutanoate:NAD+ oxidoreductase (EC 1.1.1.30), encoded by Bdh1 or Bdh1.
- flavin adenine dinucleotide oxidized + 2-hydroxyglutarate → 2-oxoglutarate + flavin adenine dinucleotide reduced in the mitochondrion. 2-Hydroxyglutarate:(acceptor) 2-oxidoreductase (EC 1.1.99.2), encoded by L2hgdh or D2hgdh.
- proton + nicotinamide adenine dinucleotide - reduced + 2-oxoglutarate → nicotinamide adenine dinucleotide + 2-hydroxyglutarate in the cytosol. HMR_0719, encoded by Phgdh.

Subsystem: BUTANOATE METABOLISM